One carbon pool by folate in Rhodopseudomonas palustris CGA009
Subsystem of Rhodopseudomonas palustris CGA009 (ModelSEED/ProjectNotebooks), a genome-scale metabolic model of Rhodopseudomonas palustris CGA009. It holds 7 reactions and 4 genes.
The model file names no subsystems; reactions are grouped by the subsystem or pathway that their identifiers have in BiGG, VMH, KEGG or MetaCyc, so a group may be only a fragment of its pathway.

1. 5-methyltetrahydrofolate:NADP+ oxidoreductase (rxn00910), EC 1.5.1.20
   NADP + 5-Methyltetrahydrofolate <-> 5-10-Methylenetetrahydrofolate + NADPH + H+  (cytosol)
   Genes: peg_3682

2. 5,10-methylenetetrahydrofolate:NADP+ oxidoreductase (rxn00907), EC 1.5.1.5
   5-10-Methylenetetrahydrofolate + NADP <-> NADPH + 5-10-Methenyltetrahydrofolate  (cytosol)
   Genes: peg_410

3. 5,10-Methenyltetrahydrofolate 5-hydrolase(decyclizing) (rxn01211), EC 3.5.4.9
   H2O + 5-10-Methenyltetrahydrofolate <-> 10-Formyltetrahydrofolate + H+  (cytosol)
   Genes: peg_410

4. 5-methyltetrahydrofolate:NAD+ oxidoreductase (rxn04954), EC 1.5.1.20
   NAD + 5-Methyltetrahydrofolate <-> 5-10-Methylenetetrahydrofolate + NADH + H+  (cytosol)
   Genes: peg_3682

5. 5-Formyltetrahydrofolate cyclo-ligase (ADP-forming) (rxn01653), EC 6.3.3.2
   ATP + 5-Formyltetrahydrofolate -> Phosphate + ADP + 5-10-Methenyltetrahydrofolate  (cytosol)
   Genes: peg_4433

6. 5,6,7,8-Tetrahydrofolate:NADP+ oxidoreductase (rxn00686), EC 1.5.1.3
   Tetrahydrofolate + NADP <-> NADPH + H+ + Dihydrofolate  (cytosol)
   Genes: peg_3473

7. Dihydrofolate:NADP+ oxidoreductase (rxn01602), EC 1.5.1.3
   NADP + Dihydrofolate <-> Folate + NADPH + H+  (cytosol)
   Genes: peg_3473

Genes: peg_3682, peg_410, peg_4433, peg_3473